Starch and sucrose metabolism in Streptococcus agalactiae LMG 15083
Subsystem of AGORA2 Streptococcus agalactiae LMG 15083, a genome-scale metabolic model of Streptococcus agalactiae LMG 15083, version 2.01. It holds 19 reactions and 12 genes.

reaction | equation | compartment | EC | gene rule | PMID
beta-fructofuranosidase | H2O + Sucrose 6-phosphate => D-Fructose + D-Glucose 6-phosphate | cytosol | 3.2.1.26 | - | -
glycogen synthase (ADPGlc) | ADP alpha-D-glucoside(2-) => ADP + Glycogen + H+ | cytosol | 2.4.1.21 | SAG0082_RS0110345 | -
glycogen phosphorylase | Glycogen + phosphate => D-Glucose 1-phosphate | cytosol | - | SAG0082_RS0100785 or glgP [WP_000197731.1] | -
3 phospho D glyceroyl phosphate alpha D glucose 1 phosphate 6 phosphotransferase | 3-Phospho-D-glyceroyl phosphate + D-Glucose 1-phosphate => 3-Phospho-D-glycerate + Alpha-D-Glucose 1,6-bisphosphate | cytosol | - | SAG0082_RS0110630 | -
D Glucose 1 phosphate D glucose 1 phosphate 6 phosphotransferase irreversible | 2 D-Glucose 1-phosphate + H+ => Alpha-D-Glucose 1,6-bisphosphate + D-glucose | cytosol | - | WP_001062634.1 | -
Sucrose:sucrose 1F-beta-D-fructosyltransferase | 2 Sucrose <=> 1F-beta-D-Fructosylsucrose + D-glucose | cytosol | - | QOR44_RS01680 [WP_000276183.1] or SAG0082_RS0102690 | -
Maltodextrin phosphorylase (maltopentaose) | maltopentaose + phosphate <=> D-Glucose 1-phosphate + Maltotetraose | cytosol | 2.4.1.1 | SAG0082_RS0100785 or glgP [WP_000197731.1] | -
Maltodextrin phosphorylase (maltohexaose) | Maltohexaose + phosphate <=> D-Glucose 1-phosphate + maltopentaose | cytosol | 2.4.1.1 | SAG0082_RS0100785 or glgP [WP_000197731.1] | -
Maltodextrin phosphorylase (maltoheptaose) | maltoheptaose + phosphate <=> D-Glucose 1-phosphate + Maltohexaose | cytosol | 2.4.1.1 | glgP [WP_000197731.1] or SAG0082_RS0100785 | -
Amylomaltase (maltohexaose) | Maltose + Maltohexaose => D-glucose + maltoheptaose | cytosol | 2.4.1.25 | SAG0082_RS0100790 | -
Amylomaltase (maltopentaose) | Maltose + maltopentaose => D-glucose + Maltohexaose | cytosol | 2.4.1.25 | SAG0082_RS0100790 | -
Amylomaltase (maltotetraose) | Maltose + Maltotetraose => D-glucose + maltopentaose | cytosol | 2.4.1.25 | SAG0082_RS0100790 | -
maltose-6-phosphate hydrolase | H2O + Maltose 6-phosphate => D-Glucose 6-phosphate + D-glucose | cytosol | 3.2.1.122 | - | -
Maltodextrin Glucosidase (Maltotriose) | H2O + maltotriose => D-glucose + Maltose | cytosol | 3.2.1.20 | - | -
Amylomaltase (maltotriose) | Maltose + maltotriose => D-glucose + Maltotetraose | cytosol | 2.4.1.25 | SAG0082_RS0100790 | -
maltose O-acetyltransferase | Acetyl-CoA + Maltose <=> Acetyl-maltose + CoA | cytosol | 2.3.1.79 | SAG0082_RS0106915 | -
pullulane hydrolysis by alpha-1,6 pullulanase and alpha-amylase | 399 H2O + pullulan (n=1200 repeat units, alpha-1,4 and alph-1,6 bounds) => 400 maltotriose | extracellular space | 3.2.1.41 | - | -
trehalose-6-phosphate hydrolase | H2O + alpha,alpha-Trehalose 6-phosphate => D-Glucose 6-phosphate + D-glucose | cytosol | 3.2.1.93 | SAG0082_RS0101625 | -
Alpha, Alpha-Trehalase | H2O + Trehalose => 2 D-glucose | cytosol | 3.2.1.28 | SAG0082_RS0105220 or WP_000966719.1 | -

Genes: SAG0082_RS0100790, SAG0082_RS0110630, WP_001062634.1, SAG0082_RS0100785, glgP, SAG0082_RS0110345, SAG0082_RS0106915, QOR44_RS01680, SAG0082_RS0102690, SAG0082_RS0101625, SAG0082_RS0105220, WP_000966719.1